One subsystem of Path2Models BMID000000140299, a genome-scale metabolic model of Legionella pneumophila (strain Corby): 15 reactions and 20 genes.
The model assigns no subsystems; reactions are grouped by the KEGG pathway of their KEGG reaction, so a group may be only a fragment of its pathway. Arrows are two-way because the pipeline did not curate directions.

1. isocitrate hydro-lyase (cis-aconitate-forming), EC 4.2.1.3
   H2O + cis-aconitate(3-) ⇌ isocitrate(3-)  (intracellular)
   Genes: LPC_1121

2. citrate hydro-lyase (cis-aconitate-forming), EC 4.2.1.3, 4.2.1.4
   H2O + cis-aconitate(3-) ⇌ citrate  (intracellular)
   Genes: LPC_1121

3. acetyl-CoA:oxaloacetate C-acetyltransferase (thioester-hydrolysing), EC 2.3.3.1, 2.3.3.3, 4.1.3.7
   H2O + acetyl-CoA(4-) + oxaloacetate ⇌ H(+) + CoA + citrate  (intracellular)
   Genes: LPC_0831

4. Acetyl-CoA:acetyl-CoA C-acetyltransferase, EC 2.3.1.16, 2.3.1.9
   CoA + acetoacetyl-CoA(4-) ⇌ 2 acetyl-CoA(4-)  (intracellular)
   Genes: LPC_1024 or LPC_1269

5. L-Glutamate:ammonia ligase (ADP-forming), EC 6.3.1.2
   H(+) + L-glutamine zwitterion + ADP + phosphate ⇌ NH4(+) + ATP + L-glutamate  (intracellular)
   Genes: LPC_0780 or LPC_1721 or LPC_0319

6. glycine synthase, EC 1.4.4.2, 1.8.1.4, 2.1.2.10
   glycine + (6S)-5,6,7,8-tetrahydrofolate + NAD(+) ⇌ NADH(2-) + CO(2) + NH4(+) + (6R)-5,10-methylenetetrahydrofolate  (intracellular)
   Genes: LPC_0137 or LPC_0138

7. Formate:NAD+ oxidoreductase, EC 1.2.1.2
   formate + NAD(+) ⇌ NADH(2-) + CO(2)  (intracellular)
   Genes: LPC_0360

8. (S)-malate:NAD+ oxidoreductase, EC 1.1.1.299, 1.1.1.37, 1.1.1.38
   H(+) + NADH(2-) + oxaloacetate ⇌ NAD(+) + (S)-malate  (intracellular)
   Genes: LPC_1821

9. 5,10-Methylenetetrahydrofolate:glycine hydroxymethyltransferase, EC 2.1.2.1
   (6R)-5,10-methylenetetrahydrofolate + H2O + glycine ⇌ L-serine + (6S)-5,6,7,8-tetrahydrofolate  (intracellular)
   Genes: LPC_2567 or LPC_0138

10. L-Serine:glyoxylate aminotransferase, EC 2.6.1.45
   L-serine + glyoxylate ⇌ glycine + 3-hydroxypyruvate  (intracellular)
   Genes: LPC_2567

11. 4-hydroxy-2-oxoglutarate glyoxylate-lyase (pyruvate-forming), EC 4.1.1.3, 4.1.2.14, 4.1.3.16
   pyruvate + glyoxylate ⇌ 4-hydroxy-2-oxoglutarate(2-)  (intracellular)
   Genes: LPC_2923

12. 2-Phosphoglycolate phosphohydrolase, EC 3.1.3.18
   H2O + 2-phosphonatoglycolate(3-) ⇌ glycolate + phosphate  (intracellular)
   Genes: LPC_1760

13. (R)-3-Hydroxybutanoyl-CoA:NADP+ oxidoreductase, EC 1.1.1.36
   H(+) + acetoacetyl-CoA(4-) + NADPH ⇌ (R)-3-hydroxybutanoyl-CoA(4-) + NADP(+)  (intracellular)
   Genes: LPC_2098 or LPC_2215 or LPC_2738 or LPC_2739

14. (3R)-3-Hydroxybutanoyl-CoA hydro-lyase, EC 1.1.1.36, 4.2.1.55
   H2O + crotonoyl-CoA(4-) ⇌ (R)-3-hydroxybutanoyl-CoA(4-)  (intracellular)
   Genes: LPC_2424

15. D-Ribulose 1,5-bisphosphate oxygenase, EC 4.1.1.-, 4.1.1.39
   2 H(+) + 3-phospho-D-glycerate + 2-phosphonatoglycolate(3-) ⇌ D-ribulose 1,5-bisphosphate(4-) + dioxygen  (intracellular)
   Genes: LPC_1064

Subsystem: Glyoxylate and dicarboxylate metabolism